Empty model structure (qLSLab/integrate): genome-scale metabolic model of an organism or community that the file does not name
File ENGRO2_MCF7.xml in the GitHub repository qLSLab/integrate.

The model has 494 reactions, 410 metabolites and 472 genes. Metabolites by compartment: cytosol 259, mitochondrium 90, extracellular 61.
The model file names no subsystems; reactions are grouped by the subsystem or pathway that their identifiers have in BiGG, VMH, KEGG or MetaCyc, so a group may be only a fragment of its pathway.

Subsystems (reactions, genes):
- Exchange and demand reactions: 66, 0
- Reactions with no subsystem: 53, 39
- Transport, extracellular: 44, 74
- Transport, Mitochondrial: 35, 19
- Transport: 24, 72
- Valine, leucine, and isoleucine metabolism: 22, 26
- Cholesterol metabolism: 22, 12
- Glycolysis / Gluconeogenesis: 17, 43
- Purine and Pyrimidine Biosynthesis: 17, 11
- Nucleotide Salvage Pathway: 17, 17
- Arginine and proline metabolism: 17, 19
- Citric Acid Cycle: 14, 22
- Folate Metabolism: 13, 9
- Tryptophan metabolism: 13, 9
- Cofactor and Prosthetic Group Biosynthesis: 10, 11
- Lysine metabolism: 9, 10
- Pentose phosphate pathway: 8, 11
- Glutamate metabolism: 8, 8
- Urea cycle/amino group metabolism: 6, 8
- Alanine and Aspartate Metabolism: 6, 8
- Cysteine Metabolism: 6, 3
- Histidine metabolism: 5, 11
- Methionine Metabolism: 5, 12
- Glycine and Serine Metabolism: 5, 6
- Oxidative Phosphorylation: 4, 49
- Glutathione metabolism: 4, 7
- Sterol Biosynthesis: 4, 4
- Tyrosine metabolism: 4, 4
- Pyruvate metabolism: 3, 3
- UREA CYCLE: 3, 3
- Sterol Metabolism: 3, 4
- Anaplerotic Reactions: 2, 3
- Butanoate metabolism: 2, 11
- Glycine, serine and threonine metabolism: 2, 1
- Membrane Lipid Metabolism: 2, 3
- beta-Alanine metabolism: 2, 7
- ROS Detoxification: 1, 1
- NAD Metabolism: 1, 1
- Transport, mitochondria: 1, 0
- IMP Biosynthesis: 1, 1
- Pyrimidine Biosynthesis: 1, 1
- Nucleotide Metabolism: 1, 2
- Alternate Carbon Metabolism: 1, 0
- Methionine and cysteine metabolism: 1, 0
- Fatty acid oxidation: 1, 2
- Biomass and maintenance functions: 1, 0
- Taurine and hypotaurine metabolism: 1, 1
- Secondary transporters: 1, 0
- Tyr, Phe, Trp Biosynthesis: 1, 0
- Tyrosine, Tryptophan, and Phenylalanine Metabolism: 1, 2
- Propanoate metabolism: 1, 1
- Glycerophospholipid metabolism: 1, 1
- Glycerolipid metabolism: 1, 0

Biomass reaction Biomass: 0.505626 alaninec + 0.35926 argininec + 0.279425 asparaginec + 0.352607 aspartatec + 0.325996 glutaminec + 0.385872 glutamatec + 0.538891 glycinec + 0.412484 prolinec + 0.392525 serinec + 0.153018 methioninec + 0.31269 threoninec + 0.013306 tryptophanc + 0.126406 histidinec + 0.592114 lysinec + 0.352607 valinec + 0.545544 leucinec + 0.286078 isoleucinec + 0.259466 phenylalaninec + 0.159671 tyrosinec + 0.046571 cysteinec + 0.013183 dATPc + 0.009442 dCTPc + 0.009898 dGTPc + 0.013091 dTTPc + 0.039036 CTPc + 0.036117 GTPc + 0.053446 UTPc + 20.7045 ATPc + 20.6508 H2Oc + 0.275194 glucose6phosphatec + 0.020401 cholesterolc + 0.271039 palmitatec => biomassc + 20.6508 ADPc + 20.6508 Pic + 20.6508 Hc